AAA028I14_SEED_model (celawson87/reverseEcology), a genome-scale metabolic model of an organism or community that the file does not name: subsystems with one or two reactions
The model file names no subsystems; reactions are grouped by the subsystem or pathway that their identifiers have in BiGG, VMH, KEGG or MetaCyc, so a group may be only a fragment of its pathway.

Thiamine metabolism
- Glyceraldehyde3-phosphate + H+ + Pyruvate -> 1-deoxy-D-xylulose5-phosphate + CO2 in the cytosol_0. 1-Deoxy-D-xylulose-5-phosphate pyruvate-lyase (carboxylating) (EC 2.2.1.7), encoded by AAA028I14_CDS_487.
- Thiamine phosphate + ATP <-> ADP + TPP in the cytosol_0. ATP:thiamin-phosphate phosphotransferase (EC 2.7.4.16), encoded by AAA028I14_CDS_560.

Fructose and mannose metabolism
- D-Mannose1-phosphate + GDP <-> H+ + Phosphate + GDP-mannose in the cytosol_0. GDP:D-mannose-1-phosphate guanylyltransferase (EC 2.7.7.22), encoded by AAA028I14_CDS_787 or AAA028I14_CDS_420.

Pentose phosphate pathway
- Sedoheptulose7-phosphate + Glyceraldehyde3-phosphate <-> D-Xylulose5-phosphate + ribose-5-phosphate in the cytosol_0. Sedoheptulose-7-phosphate:D-glyceraldehyde-3-phosphate (EC 2.2.1.1), encoded by AAA028I14_CDS_335.
- Sedoheptulose7-phosphate + Glyceraldehyde3-phosphate <-> D-Erythrose4-phosphate + D-fructose-6-phosphate in the cytosol_0. Sedoheptulose-7-phosphate:D-glyceraldehyde-3-phosphate (EC 2.2.1.2), encoded by AAA028I14_CDS_334.

Phenylalanine metabolism
- NAD + (3S)-3-Hydroxyadipyl-CoA <-> H+ + NADH + 3-Oxoadipyl-CoA in the cytosol_0. (S)-3-hydroxyacyl-CoA:NAD+ oxidoreductase (EC 1.1.1.35), encoded by unknown gene and AAA028I14_CDS_486.
- L-Phenylalanine + 2-Oxoglutarate <-> Phenylpyruvate + L-Glutamate in the cytosol_0. L-Phenylalanine:2-oxoglutarate aminotransferase (EC 2.6.1.58), encoded by AAA028I14_CDS_292 and unknown gene.

Methane metabolism
- ATP + D-fructose-6-phosphate <-> ADP + D-fructose-1,6-bisphosphate in the cytosol_0. ATP:D-fructose-6-phosphate 1-phosphotransferase (EC 2.7.1.11), encoded by AAA028I14_CDS_97.

One carbon pool by folate
- NADP + 5-Methyltetrahydrofolate <-> H+ + 5-10-Methylenetetrahydrofolate + NADPH in the cytosol_0. 5-methyltetrahydrofolate:NADP+ oxidoreductase (EC 1.7.99.5), encoded by AAA028I14_CDS_85.
- 5-Methyltetrahydrofolate + NAD <-> H+ + NADH + 5-10-Methylenetetrahydrofolate in the cytosol_0. 5-methyltetrahydrofolate:NAD+ oxidoreductase (EC 1.5.1.20), encoded by AAA028I14_CDS_85.

D-Glutamine and D-glutamate metabolism
- UDP-MurNAc + ATP + L-Alanine -> UDP-N-acetylmuramoyl-L-alanine + H+ + Phosphate + ADP in the cytosol_0. UDP-N-acetylmuramate:L-alanine ligase (ADP-forming) (EC 6.3.2.8), encoded by AAA028I14_CDS_279.
- UDP-N-acetylmuramoyl-L-alanine + D-Glutamate + ATP -> H+ + Phosphate + UDP-N-acetylmuramoyl-L-alanyl-D-glutamate + ADP in the cytosol_0. UDP-N-acetylmuramoyl-L-alanine:D-glutamate ligase(ADP-forming) (EC 6.3.2.9), encoded by AAA028I14_CDS_276.

Ubiquinone and other terpenoid-quinone biosynthesis
- 2-Oxoglutarate + L-Tyrosine <-> p-hydroxyphenylpyruvate + L-Glutamate in the cytosol_0. L-Tyrosine:2-oxoglutarate aminotransferase (EC 2.6.1.5), encoded by AAA028I14_CDS_292 and unknown gene.

Pyruvate metabolism
- H2O + (R)-S-Lactoylglutathione -> H+ + GSH + D-Lactate in the cytosol_0. S-(2-Hydroxyacyl)glutathione hydrolase (EC 3.1.2.6), encoded by AAA028I14_CDS_399.

Inositol phosphate metabolism
- H2O + Inositol 4-phosphate -> L-Inositol + H+ + Phosphate in the cytosol_0. myo-Inositol 4-phosphate phosphahydrolase (EC 3.1.3.25), encoded by AAA028I14_CDS_108.
- Inositol 1-phosphate + H2O -> L-Inositol + H+ + Phosphate in the cytosol_0. myo-Inositol 1-phosphate phosphahydrolase (EC 3.1.3.25), encoded by AAA028I14_CDS_108.

Riboflavin metabolism
- ATP + Riboflavin <-> FMN + ADP in the cytosol_0. ATP:riboflavin 5'-phosphotransferase (EC 2.7.1.26), encoded by AAA028I14_CDS_195 and AAA028I14_CDS_195.
- ATP + FMN -> FAD + PPi in the cytosol_0. ATP:FMN adenylyltransferase (EC 2.7.7.2), encoded by AAA028I14_CDS_195 and AAA028I14_CDS_195.

Terpenoid backbone biosynthesis
- 7 Isopentenyldiphosphate + trans,trans,cis-Geranylgeranyl diphosphate -> Bactoprenyl diphosphate + 7 PPi in the cytosol_0. di-trans,poly-cis-Decaprenyl-diphosphate:isopentenyl-diphosphate (EC 2.5.1.31), encoded by AAA028I14_CDS_49.

Glycerolipid metabolism
- NAD + Glycerol <-> H+ + NADH + D-Glyceraldehyde in the cytosol_0. Glycerol:NAD+ oxidoreductase (EC 1.1.1.1), encoded by AAA028I14_CDS_686.
- ATP + Glycerol <-> Glycerol-3-phosphate + ADP in the cytosol_0. ATP:glycerol 3-phosphotransferase (EC 2.7.1.30), encoded by AAA028I14_CDS_66.

Glyoxylate and dicarboxylate metabolism
- NAD + Formate -> CO2 + NADH in the cytosol_0. Formate:NAD+ oxidoreductase (EC 1.2.1.2), encoded by AAA028I14_CDS_659.
- 2 H2O2 -> 2 H2O + O2 in the cytosol_0. hydrogen-peroxide:hydrogen-peroxide oxidoreductase (EC 1.11.1.6), encoded by AAA028I14_CDS_72.

Glutathione metabolism
- H2O + Cys-Gly <-> L-Cysteine + Glycine in the cytosol_0. membrane alanyl aminopeptidase (EC 3.4.13.3), encoded by AAA028I14_CDS_444.

Carbon fixation in photosynthetic organisms
- Glyceraldehyde3-phosphate + D-fructose-6-phosphate <-> D-Erythrose4-phosphate + D-Xylulose5-phosphate in the cytosol_0. D-Fructose 6-phosphate:D-glyceraldehyde-3-phosphate glycolaldehyde (EC 2.2.1.1), encoded by AAA028I14_CDS_335.

Starch and sucrose metabolism
- Glucose-1-phosphate + CTP <-> PPi + CDP-glucose in the cytosol_0. CTP:D-glucose-1-phosphate cytidylyltransferase (EC 2.7.7.33), encoded by AAA028I14_CDS_160.
- ATP + Glucose-1-phosphate <-> ADPglucose + PPi in the cytosol_0. ATP:alpha-D-glucose-1-phosphate adenyltransferase (EC 2.7.7.27), encoded by AAA028I14_CDS_98 and unknown gene.

sedoheptulose bisphosphate bypass
- Sedoheptulose7-phosphate + ATP <-> ADP + Sedoheptulose 1,7-bisphosphate in the cytosol_0. ATP:Sedoheptulose 7-phosphate 1-phosphotransferase (EC 2.7.1.11), encoded by AAA028I14_CDS_97.

beta-Alanine metabolism
- NAD + CoA + 3-Oxopropanoate <-> CO2 + NADH + Acetyl-CoA in the cytosol_0. 3-Oxopropanoate:NAD+ oxidoreductase (decarboxylating, (EC 1.2.1.18), encoded by AAA028I14_CDS_362.

superpathway of histidine, purine, and pyrimidine biosynthesis
- Ubiquinone-8 + S-Dihydroorotate -> Ubiquinol-8 + Orotate in the cytosol_0. dihydoorotic acid dehydrogenase (quinone8) (EC 1.3.3.1), encoded by unknown gene and AAA028I14_CDS_378.

Folate biosynthesis
- L-Glutamine + Chorismate <-> ADC + L-Glutamate in the cytosol_0. chorismate:L-glutamine aminotransferase (EC 2.6.1.85), encoded by AAA028I14_CDS_419 or AAA028I14_CDS_226 or AAA028I14_CDS_226.

aerobic respiration I (cytochrome c)
- Succinate + Ubiquinone-8 <-> Ubiquinol-8 + Fumarate in the cytosol_0. succinate dehydrogenase (irreversible) (EC 1.3.99.1), encoded by (AAA028I14_CDS_217 and AAA028I14_CDS_218) or AAA028I14_CDS_218.

enterobacterial common antigen biosynthesis
- UDP-N-acetylglucosamine + Undecaprenylphosphate <-> UMP + Undecaprenyl diphospho N-acetyl-glucosamine in the cytosol_0. UDP-N-acetylglucosamine:undecaprenylphosphate N-acetylglucosamine -1-phosphate transferase (EC 2.7.8.33), encoded by AAA028I14_CDS_148.

rubber biosynthesis
- Isopentenyldiphosphate + Farnesyldiphosphate -> PPi + trans,trans,cis-Geranylgeranyl diphosphate in the cytosol_0. Farnesyl diphosphate:Isopentenyl diphosphate farnesyl transferase (EC 2.5.1.-), encoded by AAA028I14_CDS_49.

Carbon fixation pathways in prokaryotes
- FADH2 + Fumarate -> Succinate + FAD in the cytosol_0. Succinate:(acceptor) oxidoreductase (EC 1.3.99.1), encoded by AAA028I14_CDS_217 and unknown gene and AAA028I14_CDS_218.

acetoin degradation
- NAD + CoA + ACTN <-> H+ + NADH + Acetaldehyde + Acetyl-CoA in the cytosol_0. Acetoin dehydrogenase (EC 2.3.1.190), encoded by unknown gene and AAA028I14_CDS_572 and unknown genes.

D-Alanine metabolism
- ATP + 2 D-Alanine -> H+ + Phosphate + Ala-Ala + ADP in the cytosol_0. D-AlanineD-Alanine ligase (ADP-forming) (EC 6.3.2.4), encoded by AAA028I14_CDS_562.

Nitrogen metabolism
- 2 H+ + Carbamate <-> NH3 + CO2 in the cytosol_0. carbamate hydro-lyase (EC 4.2.1.104), encoded by unknown gene.

aminopropanol phosphate biosynthesis II
- L-2-Amino-acetoacetate + H+ -> Aminoacetone + CO2 in the cytosol_0. L-2-amino-3-oxobutanoate decarboxylation (spontaneous), encoded by unknown gene.

Tropane, piperidine and pyridine alkaloid biosynthesis
- 2-Aminoadipate 6-semialdehyde -> delta1-Piperideine-6-L-carboxylate + H+ + H2O in the cytosol_0. 2-Aminoadipate 6-semialdehyde (EC 1.4.1.18), encoded by unknown gene.

Lysine degradation
- 2-Oxo-6-aminocaproate -> delta1-Piperideine-2-carboxylate + H+ + H2O in the cytosol_0. 6-Amino-2-oxohexanoate cyclation, encoded by unknown gene.